ecModel (SysBioChalmers/EnzymeConstrained_humanModels): Fatty acid biosynthesis
Organism: Homo sapiens
108 reactions and 17 genes.

1. (arm)
   H2O + palmitoyl-CoA -> pmet_HMR_0709  (peroxisome)
   Genes: ACOT7 or ACOT2 or PPT1 or ACOT1 or PPT2 or EGFL8

2. (No1)
   pmet_HMR_0709 [peroxisome] + 0.0075075 prot_O00154 [extracellular] -> CoA [peroxisome] + H+ [peroxisome] + palmitate [peroxisome]
   Genes: ACOT7

3. (No2)
   0.0075075 prot_P49753 [extracellular] + pmet_HMR_0709 [peroxisome] -> CoA [peroxisome] + H+ [peroxisome] + palmitate [peroxisome]
   Genes: ACOT2

4. (No3)
   pmet_HMR_0709 [peroxisome] + 2.442e-05 prot_P50897 [extracellular] -> CoA [peroxisome] + H+ [peroxisome] + palmitate [peroxisome]
   Genes: PPT1

5. (No4)
   pmet_HMR_0709 [peroxisome] + 0.0075075 prot_Q86TX2 [extracellular] -> CoA [peroxisome] + H+ [peroxisome] + palmitate [peroxisome]
   Genes: ACOT1

6. (No5)
   pmet_HMR_0709 [peroxisome] + 1.6734e-05 prot_Q9UMR5 [extracellular] -> CoA [peroxisome] + H+ [peroxisome] + palmitate [peroxisome]
   Genes: PPT2

7. (No1)
   dodecanoyl-[ACP] [cytosol] + H2O [cytosol] + 6.6138e-11 prot_P49327 [extracellular] -> [ACP] [cytosol] + H+ [cytosol] + lauric acid [cytosol]
   Genes: FASN

8. (No1)
   [ACP] [cytosol] + acetyl-CoA [cytosol] + 0.00010288 prot_P49327 [extracellular] -> acetyl-[ACP] [cytosol] + CoA [cytosol]
   Genes: FASN

9. Acyl-[Acyl-Carrier-Protein]:Malonyl-[Acyl-Carrier-Protein] C-Acyltransferase (Decarboxylating) Fatty Acid Biosynthesis (No1)
   acetyl-[ACP] [cytosol] + H+ [cytosol] + malonyl-[ACP] [cytosol] + 6.6138e-11 prot_P49327 [extracellular] -> [ACP] [cytosol] + acetoacetyl-[ACP] [cytosol] + CO2 [cytosol]
   Genes: FASN

10. (arm)
   [ACP] + malonyl-CoA -> pmet_HMR_2151  (cytosol)
   Genes: MCAT or FASN

11. (No1)
   pmet_HMR_2151 [cytosol] + 2.7778e-06 prot_Q8IVS2 [extracellular] -> CoA [cytosol] + malonyl-[ACP] [cytosol]
   Genes: MCAT

12. Dodecanoyl-[Acyl-Carrier-Protein]:Malonyl-[Acyl-Carrier-Protein] C-Acyltransferase (Decarboxylating) Fatty Acid Biosynthesis (No1)
   dodecanoyl-[ACP] [cytosol] + H+ [cytosol] + malonyl-[ACP] [cytosol] + 6.6138e-11 prot_P49327 [extracellular] -> [ACP] [cytosol] + 3-oxotetradecanoyl-[ACP] [cytosol] + CO2 [cytosol]
   Genes: FASN

13. Butyryl-[Acyl-Carrier Protein]:Malonyl-[Acyl-Carrier-Protein] C-Acyltransferase (Decarboxylating) Fatty Acid Biosynthesis (No1)
   butyryl-[ACP] [cytosol] + H+ [cytosol] + malonyl-[ACP] [cytosol] + 6.6138e-11 prot_P49327 [extracellular] -> [ACP] [cytosol] + 3-oxohexanoyl-[ACP] [cytosol] + CO2 [cytosol]
   Genes: FASN

14. Hexanoyl-[Acyl-Carrier Protein]:Malonyl-[Acyl-Carrier-Protein] C-Acyltransferase (Decarboxylating) Fatty Acid Biosynthesis (No1)
   H+ [cytosol] + hexanoyl-[ACP] [cytosol] + malonyl-[ACP] [cytosol] + 6.6138e-11 prot_P49327 [extracellular] -> [ACP] [cytosol] + 3-oxooctanoyl-[ACP] [cytosol] + CO2 [cytosol]
   Genes: FASN

15. Octanoyl-[Acyl-Carrier Protein]:Malonyl-[Acyl-Carrier-Protein] C-Acyltransferase (Decarboxylating) Fatty Acid Biosynthesis (No1)
   H+ [cytosol] + malonyl-[ACP] [cytosol] + octanoyl-[ACP] [cytosol] + 6.6138e-11 prot_P49327 [extracellular] -> [ACP] [cytosol] + 3-oxodecanoyl-[ACP] [cytosol] + CO2 [cytosol]
   Genes: FASN

16. Decanoyl-[Acyl-Carrier Protein]:Malonyl-[Acyl-Carrier-Protein] C-Acyltransferase (Decarboxylating) Fatty Acid Biosynthesis (No1)
   decanoyl-[ACP] [cytosol] + H+ [cytosol] + malonyl-[ACP] [cytosol] + 6.6138e-11 prot_P49327 [extracellular] -> [ACP] [cytosol] + 3-oxododecanoyl-[ACP] [cytosol] + CO2 [cytosol]
   Genes: FASN

17. Tetradecanoyl-[Acyl-Carrier Protein]:Malonyl-[Acyl-Carrier-Protein] C-Acyltransferase (Decarboxylating) Fatty Acid Biosynthesis (No1)
   H+ [cytosol] + malonyl-[ACP] [cytosol] + tetradecanoyl-[ACP] [cytosol] + 6.6138e-11 prot_P49327 [extracellular] -> [ACP] [cytosol] + 3-oxohexadecanoyl-[ACP] [cytosol] + CO2 [cytosol]
   Genes: FASN

18. 3-Oxoacyl-Acp Synthase, Mitochondrial Polyunsaturated Fatty Acid Biosynthesis (No1)
   H+ [cytosol] + hexadecanoyl-[ACP] [cytosol] + malonyl-[ACP] [cytosol] + 5.0413e-07 prot_Q9NWU1 [extracellular] -> [ACP] [cytosol] + CO2 [cytosol] + 3-Oxostearoyl-ACP [cytosol]
   Genes: OXSM

19. Fatty Acid Synthase Polyunsaturated Fatty Acid Biosynthesis (No1)
   H+ [cytosol] + NADPH [cytosol] + 3-Oxostearoyl-ACP [cytosol] + 8.0585e-07 prot_P49327 [extracellular] -> NADP+ [cytosol] + 3-Hydroxystearoyl-ACP [cytosol]
   Genes: FASN

20. Fatty Acid Synthase Polyunsaturated Fatty Acid Biosynthesis (No1)
   3-Hydroxystearoyl-ACP [cytosol] + 6.6138e-11 prot_P49327 [extracellular] -> H2O [cytosol] + (2E)-Octadecenoyl-ACP [cytosol]
   Genes: FASN

21. Fatty Acid Synthase Polyunsaturated Fatty Acid Biosynthesis (No1)
   H+ [cytosol] + NADPH [cytosol] + (2E)-Octadecenoyl-ACP [cytosol] + 8.0585e-07 prot_P49327 [extracellular] -> NADP+ [cytosol] + Stearoyl-ACP [cytosol]
   Genes: FASN

22. (No2)
   0.00010288 prot_P49327 [extracellular] + pmet_HMR_2151 [cytosol] -> CoA [cytosol] + malonyl-[ACP] [cytosol]
   Genes: FASN

23. (No1)
   H2O [cytosol] + tetradecanoyl-[ACP] [cytosol] + 6.6138e-11 prot_P49327 [extracellular] -> [ACP] [cytosol] + H+ [cytosol] + myristic acid [cytosol]
   Genes: FASN

24. (No1)
   H2O [cytosol] + hexadecanoyl-[ACP] [cytosol] + 6.6138e-11 prot_P49327 [extracellular] -> [ACP] [cytosol] + H+ [cytosol] + palmitate [cytosol]
   Genes: FASN

25. (No1)
   H2O [cytosol] + tridecanoyl-[ACP] [cytosol] + 6.6138e-11 prot_P49327 [extracellular] -> [ACP] [cytosol] + tridecylic acid [cytosol]
   Genes: FASN

26. (No1)
   H2O [cytosol] + pentadecanoyl-[ACP] [cytosol] + 6.6138e-11 prot_P49327 [extracellular] -> [ACP] [cytosol] + pentadecylic acid [cytosol]
   Genes: FASN

27. (No1)
   H2O [cytosol] + heptadecanoyl-[ACP] [cytosol] + 6.6138e-11 prot_P49327 [extracellular] -> [ACP] [cytosol] + margaric acid [cytosol]
   Genes: FASN

28. Palmitoyl Coenzyme A Desaturase (N-C16:0CoA -> N-C16:1CoA) (No1)
   H+ [cytosol] + NADH [cytosol] + O2 [cytosol] + palmitoyl-CoA [cytosol] + 0.00079365 prot_O00767 [extracellular] -> 2 H2O [cytosol] + NAD+ [cytosol] + palmitoleoyl-CoA [cytosol]
   Genes: SCD

29. RE3241C (arm)
   H+ + malonyl-CoA + palmitoleoyl-CoA -> pmet_RE3241C  (cytosol)
   Genes: ELOVL5 or ELOVL6 or ELOVL2

30. RE3241C (No1)
   0.00010288 prot_Q9NYP7 [extracellular] + pmet_RE3241C [cytosol] -> CO2 [cytosol] + CoA [cytosol] + 3-Oxo-Cis-9-Octadecenoyl Coenzyme A [cytosol]
   Genes: ELOVL5

31. RE3241C (No2)
   0.00010288 prot_Q9H5J4 [extracellular] + pmet_RE3241C [cytosol] -> CO2 [cytosol] + CoA [cytosol] + 3-Oxo-Cis-9-Octadecenoyl Coenzyme A [cytosol]
   Genes: ELOVL6

32. RE3241C (No3)
   0.00010288 prot_Q9NXB9 [extracellular] + pmet_RE3241C [cytosol] -> CO2 [cytosol] + CoA [cytosol] + 3-Oxo-Cis-9-Octadecenoyl Coenzyme A [cytosol]
   Genes: ELOVL2

33. Fatty Acyl Coenzyme A Desaturase (N-C18:2CoA -> N-C18:3CoA) (No1)
   H+ [cytosol] + linolenoyl-CoA [cytosol] + NADH [cytosol] + O2 [cytosol] + 0.0073409 prot_O95864 [extracellular] -> (6Z,9Z,12Z,15Z)-octadecatetraenoyl-CoA [cytosol] + 2 H2O [cytosol] + NAD+ [cytosol]
   Genes: FADS2

34. Fatty-Acyl Coenzyme A Elongation (N-C20:4CoA) (arm)
   (6Z,9Z,12Z,15Z)-octadecatetraenoyl-CoA + 5 H+ + malonyl-CoA + 4 NADPH + O2 -> pmet_FAEL184  (cytosol)
   Genes: ELOVL5 or ELOVL6 or ELOVL2

35. Fatty-Acyl Coenzyme A Elongation (N-C20:4CoA) (No1)
   0.00010288 prot_Q9NYP7 [extracellular] + pmet_FAEL184 [cytosol] -> (8Z,11Z,14Z,17Z)-eicosatetraenoyl-CoA [cytosol] + CO2 [cytosol] + CoA [cytosol] + 3 H2O [cytosol] + 4 NADP+ [cytosol]
   Genes: ELOVL5

36. Fatty Acyl Coenzyme A Desaturase (N-C20:4CoA -> N-C20:5CoA) (No1)
   (8Z,11Z,14Z,17Z)-eicosatetraenoyl-CoA [cytosol] + H+ [cytosol] + NADH [cytosol] + O2 [cytosol] + 0.00079365 prot_O60427 [extracellular] -> (5Z,8Z,11Z,14Z,17Z)-eicosapentaenoyl-CoA [cytosol] + 2 H2O [cytosol] + NAD+ [cytosol]
   Genes: FADS1

37. Fatty-Acyl Coenzyme A Elongation (N-C20:5CoA) (arm)
   (5Z,8Z,11Z,14Z,17Z)-eicosapentaenoyl-CoA + 5 H+ + malonyl-CoA + 4 NADPH + O2 -> pmet_FAEL205  (cytosol)
   Genes: ELOVL5 or ELOVL6 or ELOVL2

38. Fatty-Acyl Coenzyme A Elongation (N-C20:5CoA) (No1)
   0.00010288 prot_Q9NYP7 [extracellular] + pmet_FAEL205 [cytosol] -> (7Z,10Z,13Z,16Z,19Z)-docosapentaenoyl-CoA [cytosol] + CO2 [cytosol] + CoA [cytosol] + 3 H2O [cytosol] + 4 NADP+ [cytosol]
   Genes: ELOVL5

39. Fatty-Acyl Coenzyme A Elongation (N-C20:5CoA) (No2)
   0.00010288 prot_Q9H5J4 [extracellular] + pmet_FAEL205 [cytosol] -> (7Z,10Z,13Z,16Z,19Z)-docosapentaenoyl-CoA [cytosol] + CO2 [cytosol] + CoA [cytosol] + 3 H2O [cytosol] + 4 NADP+ [cytosol]
   Genes: ELOVL6

40. Fatty-Acyl Coenzyme A Elongation (N-C20:5CoA) (No3)
   0.00010288 prot_Q9NXB9 [extracellular] + pmet_FAEL205 [cytosol] -> (7Z,10Z,13Z,16Z,19Z)-docosapentaenoyl-CoA [cytosol] + CO2 [cytosol] + CoA [cytosol] + 3 H2O [cytosol] + 4 NADP+ [cytosol]
   Genes: ELOVL2

41. Fatty-Acyl Coenzyme A Elongation (N-C20:4CoA) (No2)
   0.00010288 prot_Q9H5J4 [extracellular] + pmet_FAEL184 [cytosol] -> (8Z,11Z,14Z,17Z)-eicosatetraenoyl-CoA [cytosol] + CO2 [cytosol] + CoA [cytosol] + 3 H2O [cytosol] + 4 NADP+ [cytosol]
   Genes: ELOVL6

42. Fatty-Acyl Coenzyme A Elongation (N-C20:4CoA) (No3)
   0.00010288 prot_Q9NXB9 [extracellular] + pmet_FAEL184 [cytosol] -> (8Z,11Z,14Z,17Z)-eicosatetraenoyl-CoA [cytosol] + CO2 [cytosol] + CoA [cytosol] + 3 H2O [cytosol] + 4 NADP+ [cytosol]
   Genes: ELOVL2

43. Stearoyl Coenzyme A Desaturase (N-C18:0CoA -> N-C18:1CoA) (No1)
   H+ [cytosol] + NADH [cytosol] + O2 [cytosol] + stearoyl-CoA [cytosol] + 0.00079365 prot_O00767 [extracellular] -> 2 H2O [cytosol] + NAD+ [cytosol] + oleoyl-CoA [cytosol]
   Genes: SCD

44. Fatty Acyl Coenzyme A Desaturase (N-C18:1CoA -> N-C18:2CoA) (No1)
   H+ [cytosol] + NADH [cytosol] + O2 [cytosol] + oleoyl-CoA [cytosol] + 0.0073409 prot_O95864 [extracellular] -> (6Z,9Z)-octadecadienoyl-CoA [cytosol] + 2 H2O [cytosol] + NAD+ [cytosol]
   Genes: FADS2

45. Stearoyl Coenzyme A Desaturase (N-C18:0CoA -> N-C18:1CoA) (No1)
   H+ [cytosol] + NADH [cytosol] + O2 [cytosol] + stearoyl-CoA [cytosol] + 0.00079365 prot_O00767 [extracellular] -> 2 H2O [cytosol] + NAD+ [cytosol] + 11-Octadecenoyl Coenzyme A [cytosol]
   Genes: SCD

46. Fatty Acyl Coenzyme A Desaturase (N-C18:1CoA -> N-C18:2CoA) (No1)
   H+ [cytosol] + NADH [cytosol] + O2 [cytosol] + 11-Octadecenoyl Coenzyme A [cytosol] + 0.0073409 prot_O95864 [extracellular] -> (6Z,9Z)-octadecadienoyl-CoA [cytosol] + 2 H2O [cytosol] + NAD+ [cytosol]
   Genes: FADS2

47. Stearoyl Coenzyme A Desaturase (N-C18:0CoA -> N-C18:1CoA) (No1)
   H+ [cytosol] + NADH [cytosol] + O2 [cytosol] + stearoyl-CoA [cytosol] + 0.00079365 prot_O00767 [extracellular] -> (2E)-octadecenoyl-CoA [cytosol] + 2 H2O [cytosol] + NAD+ [cytosol]
   Genes: SCD

48. Fatty Acyl Coenzyme A Desaturase (N-C18:1CoA -> N-C18:2CoA) (No1)
   (2E)-octadecenoyl-CoA [cytosol] + H+ [cytosol] + NADH [cytosol] + O2 [cytosol] + 0.0073409 prot_O95864 [extracellular] -> (6Z,9Z)-octadecadienoyl-CoA [cytosol] + 2 H2O [cytosol] + NAD+ [cytosol]
   Genes: FADS2

49. Fatty Acyl Coenzyme A Desaturase (N-C18:2CoA -> N-C18:3CoA) (arm)
   H+ + linoleoyl-CoA + NADH + O2 -> pmet_DESAT18_9  (cytosol)
   Genes: FADS2 or FADS1

50. Fatty Acyl Coenzyme A Desaturase (N-C18:2CoA -> N-C18:3CoA) (No1)
   0.0073409 prot_O95864 [extracellular] + pmet_DESAT18_9 [cytosol] -> gamma-linolenoyl-CoA [cytosol] + 2 H2O [cytosol] + NAD+ [cytosol]
   Genes: FADS2

51. Fatty-Acyl Coenzyme A Elongation (N-C18:3CoA) (arm)
   gamma-linolenoyl-CoA + 5 H+ + malonyl-CoA + 4 NADPH + O2 -> pmet_FAEL183  (cytosol)
   Genes: ELOVL5 or ELOVL6 or ELOVL2

52. Fatty-Acyl Coenzyme A Elongation (N-C18:3CoA) (No1)
   0.00010288 prot_Q9NYP7 [extracellular] + pmet_FAEL183 [cytosol] -> CO2 [cytosol] + CoA [cytosol] + dihomo-gamma-linolenoyl-CoA [cytosol] + 3 H2O [cytosol] + 4 NADP+ [cytosol]
   Genes: ELOVL5

53. Fatty Acyl Coenzyme A Desaturase (N-C20:3CoA -> N-C20:4CoA) (No1)
   dihomo-gamma-linolenoyl-CoA [cytosol] + H+ [cytosol] + NADH [cytosol] + O2 [cytosol] + 0.00079365 prot_O60427 [extracellular] -> arachidonyl-CoA [cytosol] + 2 H2O [cytosol] + NAD+ [cytosol]
   Genes: FADS1

54. Fatty-Acyl Coenzyme A Elongation (N-C20:4CoA) (arm)
   arachidonyl-CoA + 5 H+ + malonyl-CoA + 4 NADPH + O2 -> pmet_FAEL204  (cytosol)
   Genes: ELOVL5 or ELOVL6 or ELOVL2

55. Fatty-Acyl Coenzyme A Elongation (N-C20:4CoA) (No1)
   0.00010288 prot_Q9NYP7 [extracellular] + pmet_FAEL204 [cytosol] -> (7Z,10Z,13Z,16Z)-docosatetraenoyl-CoA [cytosol] + CO2 [cytosol] + CoA [cytosol] + 3 H2O [cytosol] + 4 NADP+ [cytosol]
   Genes: ELOVL5

56. Fatty-Acyl Coenzyme A Elongation (N-C20:4CoA) (No2)
   0.00010288 prot_Q9H5J4 [extracellular] + pmet_FAEL204 [cytosol] -> (7Z,10Z,13Z,16Z)-docosatetraenoyl-CoA [cytosol] + CO2 [cytosol] + CoA [cytosol] + 3 H2O [cytosol] + 4 NADP+ [cytosol]
   Genes: ELOVL6

57. Fatty-Acyl Coenzyme A Elongation (N-C20:4CoA) (No3)
   0.00010288 prot_Q9NXB9 [extracellular] + pmet_FAEL204 [cytosol] -> (7Z,10Z,13Z,16Z)-docosatetraenoyl-CoA [cytosol] + CO2 [cytosol] + CoA [cytosol] + 3 H2O [cytosol] + 4 NADP+ [cytosol]
   Genes: ELOVL2

58. Fatty-Acyl Coenzyme A Elongation (N-C18:3CoA) (No2)
   0.00010288 prot_Q9H5J4 [extracellular] + pmet_FAEL183 [cytosol] -> CO2 [cytosol] + CoA [cytosol] + dihomo-gamma-linolenoyl-CoA [cytosol] + 3 H2O [cytosol] + 4 NADP+ [cytosol]
   Genes: ELOVL6

59. Fatty-Acyl Coenzyme A Elongation (N-C18:3CoA) (No3)
   0.00010288 prot_Q9NXB9 [extracellular] + pmet_FAEL183 [cytosol] -> CO2 [cytosol] + CoA [cytosol] + dihomo-gamma-linolenoyl-CoA [cytosol] + 3 H2O [cytosol] + 4 NADP+ [cytosol]
   Genes: ELOVL2

60. Fatty Acyl Coenzyme A Desaturase (N-C18:2CoA -> N-C18:3CoA) (No2)
   0.00079365 prot_O60427 [extracellular] + pmet_DESAT18_9 [cytosol] -> gamma-linolenoyl-CoA [cytosol] + 2 H2O [cytosol] + NAD+ [cytosol]
   Genes: FADS1

61. Fatty Acyl Coenzyme A Synthase (N-C8:0CoA), Lumped Reaction (No1)
   acetyl-CoA [cytosol] + 9 H+ [cytosol] + 3 malonyl-CoA [cytosol] + 6 NADPH [cytosol] + 0.00010288 prot_P49327 [extracellular] -> 3 CO2 [cytosol] + 3 CoA [cytosol] + 3 H2O [cytosol] + 6 NADP+ [cytosol] + octanoyl-CoA [cytosol]
   Genes: FASN

62. (3R)-3-Hydroxytetradecanoyl-[Acyl-Carrier-Protein]:NADP+ Oxidoreductase Fatty Acid Biosynthesis (No1)
   HMA [cytosol] + NADP+ [cytosol] + 6.6138e-11 prot_P49327 [extracellular] -> 3-oxotetradecanoyl-[ACP] [cytosol] + NADPH [cytosol]
   Genes: FASN

63. RE0569E (No1)
   H+ + malonyl-CoA + eicosanoyl-CoA + 0.00010684 prot_Q9Y4K0 -> CO2 + CoA + 3-oxodocosanoyl-CoA  (extracellular)
   Genes: LOXL2

64. RE3241R (arm)
   H+ + malonyl-CoA + palmitoleoyl-CoA -> pmet_RE3241R  (endoplasmic reticulum)
   Genes: ELOVL5 or ELOVL1 or ELOVL6 or ELOVL2

65. RE3241R (No1)
   0.00010288 prot_Q9NYP7 [extracellular] + pmet_RE3241R [endoplasmic reticulum] -> CO2 [endoplasmic reticulum] + CoA [endoplasmic reticulum] + 3-Oxo-Cis-9-Octadecenoyl Coenzyme A [endoplasmic reticulum]
   Genes: ELOVL5

66. RE3242R (No1)
   H+ [endoplasmic reticulum] + NADPH [endoplasmic reticulum] + 3-Oxo-Cis-9-Octadecenoyl Coenzyme A [endoplasmic reticulum] + 3.8052e-06 prot_Q9BW60 [extracellular] -> NADP+ [endoplasmic reticulum] + 3(S)-Hydroxy-Cis-9-Octadecenoyl Coenzyme A [endoplasmic reticulum]
   Genes: ELOVL1

67. RE3243R (No1)
   3(S)-Hydroxy-Cis-9-Octadecenoyl Coenzyme A [endoplasmic reticulum] + 1.4172e-07 prot_Q9BW60 [extracellular] -> H2O [endoplasmic reticulum] + Trans,Cis-2,9-Octadecadienoyl Coenzyme A [endoplasmic reticulum]
   Genes: ELOVL1

68. RE3244R (No1)
   H+ [endoplasmic reticulum] + NADPH [endoplasmic reticulum] + Trans,Cis-2,9-Octadecadienoyl Coenzyme A [endoplasmic reticulum] + 3.8052e-06 prot_Q9BW60 [extracellular] -> NADP+ [endoplasmic reticulum] + oleoyl-CoA [endoplasmic reticulum]
   Genes: ELOVL1

69. RE3224R (arm)
   H+ + malonyl-CoA + oleoyl-CoA -> pmet_RE3224R  (endoplasmic reticulum)
   Genes: ELOVL5 or ELOVL1 or ELOVL6 or ELOVL2

70. RE3224R (No1)
   0.00010288 prot_Q9NYP7 [extracellular] + pmet_RE3224R [endoplasmic reticulum] -> CO2 [endoplasmic reticulum] + CoA [endoplasmic reticulum] + 3-oxo-11-cis-eicosenoyl-CoA [endoplasmic reticulum]
   Genes: ELOVL5

71. RE3227R (No1)
   H+ [endoplasmic reticulum] + NADPH [endoplasmic reticulum] + 3-oxo-11-cis-eicosenoyl-CoA [endoplasmic reticulum] + 3.8052e-06 prot_Q9BW60 [extracellular] -> NADP+ [endoplasmic reticulum] + 3(S)-hydroxy-11-cis-eicosenoyl-CoA [endoplasmic reticulum]
   Genes: ELOVL1

72. RE3228R (No1)
   3(S)-hydroxy-11-cis-eicosenoyl-CoA [endoplasmic reticulum] + 1.4172e-07 prot_Q9BW60 [extracellular] -> H2O [endoplasmic reticulum] + trans,cis-2,11-eicosadienoyl-CoA [endoplasmic reticulum]
   Genes: ELOVL1

73. RE3229R (No1)
   H+ [endoplasmic reticulum] + NADPH [endoplasmic reticulum] + trans,cis-2,11-eicosadienoyl-CoA [endoplasmic reticulum] + 3.8052e-06 prot_Q9BW60 [extracellular] -> (11Z)-eicosenoyl-CoA [endoplasmic reticulum] + NADP+ [endoplasmic reticulum]
   Genes: ELOVL1

74. RE3225R (arm)
   (11Z)-eicosenoyl-CoA + H+ + malonyl-CoA -> pmet_RE3225R  (endoplasmic reticulum)
   Genes: ELOVL5 or ELOVL1 or ELOVL6 or ELOVL2

75. RE3225R (No1)
   0.00010288 prot_Q9NYP7 [extracellular] + pmet_RE3225R [endoplasmic reticulum] -> CO2 [endoplasmic reticulum] + CoA [endoplasmic reticulum] + 3-oxo-13cis-docosenoyl-CoA [endoplasmic reticulum]
   Genes: ELOVL5

76. RE3230R (No1)
   H+ [endoplasmic reticulum] + NADPH [endoplasmic reticulum] + 3-oxo-13cis-docosenoyl-CoA [endoplasmic reticulum] + 3.8052e-06 prot_Q9BW60 [extracellular] -> NADP+ [endoplasmic reticulum] + 3(S)-hydroxy-13-cis-docosenoyl-CoA [endoplasmic reticulum]
   Genes: ELOVL1

77. RE3231R (No1)
   3(S)-hydroxy-13-cis-docosenoyl-CoA [endoplasmic reticulum] + 1.4172e-07 prot_Q9BW60 [extracellular] -> H2O [endoplasmic reticulum] + trans,cis-2,13-docosadienoyl-CoA [endoplasmic reticulum]
   Genes: ELOVL1

78. RE3232R (No1)
   H+ [endoplasmic reticulum] + NADPH [endoplasmic reticulum] + trans,cis-2,13-docosadienoyl-CoA [endoplasmic reticulum] + 3.8052e-06 prot_Q9BW60 [extracellular] -> (13Z)-docosenoyl-CoA [endoplasmic reticulum] + NADP+ [endoplasmic reticulum]
   Genes: ELOVL1

79. RE3226R (arm)
   (13Z)-docosenoyl-CoA + H+ + malonyl-CoA -> pmet_RE3226R  (endoplasmic reticulum)
   Genes: ELOVL5 or ELOVL1 or ELOVL6 or ELOVL2

80. RE3226R (No1)
   0.00010288 prot_Q9NYP7 [extracellular] + pmet_RE3226R [endoplasmic reticulum] -> CO2 [endoplasmic reticulum] + CoA [endoplasmic reticulum] + 3-oxo-cis-15-tetracosaenoyl-CoA [endoplasmic reticulum]
   Genes: ELOVL5

81. RE3234R (No1)
   H+ [endoplasmic reticulum] + NADPH [endoplasmic reticulum] + 3-oxo-cis-15-tetracosaenoyl-CoA [endoplasmic reticulum] + 3.8052e-06 prot_Q9BW60 [extracellular] -> NADP+ [endoplasmic reticulum] + 3(S)-hydroxy-cis-15-tetracosaenoyl-CoA [endoplasmic reticulum]
   Genes: ELOVL1

82. RE3235R (No1)
   3(S)-hydroxy-cis-15-tetracosaenoyl-CoA [endoplasmic reticulum] + 1.4172e-07 prot_Q9BW60 [extracellular] -> H2O [endoplasmic reticulum] + trans,cis-2,15-tetracosadienoyl-CoA [endoplasmic reticulum]
   Genes: ELOVL1

83. RE3236R (No1)
   H+ [endoplasmic reticulum] + NADPH [endoplasmic reticulum] + trans,cis-2,15-tetracosadienoyl-CoA [endoplasmic reticulum] + 3.8052e-06 prot_Q9BW60 [extracellular] -> (15Z)-tetracosenoyl-CoA [endoplasmic reticulum] + NADP+ [endoplasmic reticulum]
   Genes: ELOVL1

84. RE3236R (reversible) (No1)
   (15Z)-tetracosenoyl-CoA [endoplasmic reticulum] + NADP+ [endoplasmic reticulum] + 1.4172e-07 prot_Q9BW60 [extracellular] -> H+ [endoplasmic reticulum] + NADPH [endoplasmic reticulum] + trans,cis-2,15-tetracosadienoyl-CoA [endoplasmic reticulum]
   Genes: ELOVL1

85. RE3235R (reversible) (No1)
   H2O [endoplasmic reticulum] + trans,cis-2,15-tetracosadienoyl-CoA [endoplasmic reticulum] + 1.4172e-07 prot_Q9BW60 [extracellular] -> 3(S)-hydroxy-cis-15-tetracosaenoyl-CoA [endoplasmic reticulum]
   Genes: ELOVL1

86. RE3234R (reversible) (No1)
   NADP+ [endoplasmic reticulum] + 3(S)-hydroxy-cis-15-tetracosaenoyl-CoA [endoplasmic reticulum] + 1.4172e-07 prot_Q9BW60 [extracellular] -> H+ [endoplasmic reticulum] + NADPH [endoplasmic reticulum] + 3-oxo-cis-15-tetracosaenoyl-CoA [endoplasmic reticulum]
   Genes: ELOVL1

87. RE3226R (No2)
   0.00010288 prot_Q9BW60 [extracellular] + pmet_RE3226R [endoplasmic reticulum] -> CO2 [endoplasmic reticulum] + CoA [endoplasmic reticulum] + 3-oxo-cis-15-tetracosaenoyl-CoA [endoplasmic reticulum]
   Genes: ELOVL1

88. RE3226R (No3)
   0.00010288 prot_Q9H5J4 [extracellular] + pmet_RE3226R [endoplasmic reticulum] -> CO2 [endoplasmic reticulum] + CoA [endoplasmic reticulum] + 3-oxo-cis-15-tetracosaenoyl-CoA [endoplasmic reticulum]
   Genes: ELOVL6

89. RE3226R (No4)
   0.00010288 prot_Q9NXB9 [extracellular] + pmet_RE3226R [endoplasmic reticulum] -> CO2 [endoplasmic reticulum] + CoA [endoplasmic reticulum] + 3-oxo-cis-15-tetracosaenoyl-CoA [endoplasmic reticulum]
   Genes: ELOVL2

90. RE3232R (reversible) (No1)
   (13Z)-docosenoyl-CoA [endoplasmic reticulum] + NADP+ [endoplasmic reticulum] + 1.4172e-07 prot_Q9BW60 [extracellular] -> H+ [endoplasmic reticulum] + NADPH [endoplasmic reticulum] + trans,cis-2,13-docosadienoyl-CoA [endoplasmic reticulum]
   Genes: ELOVL1

91. RE3231R (reversible) (No1)
   H2O [endoplasmic reticulum] + trans,cis-2,13-docosadienoyl-CoA [endoplasmic reticulum] + 1.4172e-07 prot_Q9BW60 [extracellular] -> 3(S)-hydroxy-13-cis-docosenoyl-CoA [endoplasmic reticulum]
   Genes: ELOVL1

92. RE3230R (reversible) (No1)
   NADP+ [endoplasmic reticulum] + 3(S)-hydroxy-13-cis-docosenoyl-CoA [endoplasmic reticulum] + 1.4172e-07 prot_Q9BW60 [extracellular] -> H+ [endoplasmic reticulum] + NADPH [endoplasmic reticulum] + 3-oxo-13cis-docosenoyl-CoA [endoplasmic reticulum]
   Genes: ELOVL1

93. RE3225R (No2)
   0.00010288 prot_Q9BW60 [extracellular] + pmet_RE3225R [endoplasmic reticulum] -> CO2 [endoplasmic reticulum] + CoA [endoplasmic reticulum] + 3-oxo-13cis-docosenoyl-CoA [endoplasmic reticulum]
   Genes: ELOVL1

94. RE3225R (No3)
   0.00010288 prot_Q9H5J4 [extracellular] + pmet_RE3225R [endoplasmic reticulum] -> CO2 [endoplasmic reticulum] + CoA [endoplasmic reticulum] + 3-oxo-13cis-docosenoyl-CoA [endoplasmic reticulum]
   Genes: ELOVL6

95. RE3225R (No4)
   0.00010288 prot_Q9NXB9 [extracellular] + pmet_RE3225R [endoplasmic reticulum] -> CO2 [endoplasmic reticulum] + CoA [endoplasmic reticulum] + 3-oxo-13cis-docosenoyl-CoA [endoplasmic reticulum]
   Genes: ELOVL2

96. RE3229R (reversible) (No1)
   (11Z)-eicosenoyl-CoA [endoplasmic reticulum] + NADP+ [endoplasmic reticulum] + 1.4172e-07 prot_Q9BW60 [extracellular] -> H+ [endoplasmic reticulum] + NADPH [endoplasmic reticulum] + trans,cis-2,11-eicosadienoyl-CoA [endoplasmic reticulum]
   Genes: ELOVL1

97. RE3228R (reversible) (No1)
   H2O [endoplasmic reticulum] + trans,cis-2,11-eicosadienoyl-CoA [endoplasmic reticulum] + 1.4172e-07 prot_Q9BW60 [extracellular] -> 3(S)-hydroxy-11-cis-eicosenoyl-CoA [endoplasmic reticulum]
   Genes: ELOVL1

98. RE3227R (reversible) (No1)
   NADP+ [endoplasmic reticulum] + 3(S)-hydroxy-11-cis-eicosenoyl-CoA [endoplasmic reticulum] + 1.4172e-07 prot_Q9BW60 [extracellular] -> H+ [endoplasmic reticulum] + NADPH [endoplasmic reticulum] + 3-oxo-11-cis-eicosenoyl-CoA [endoplasmic reticulum]
   Genes: ELOVL1

99. RE3224R (No2)
   0.00010288 prot_Q9BW60 [extracellular] + pmet_RE3224R [endoplasmic reticulum] -> CO2 [endoplasmic reticulum] + CoA [endoplasmic reticulum] + 3-oxo-11-cis-eicosenoyl-CoA [endoplasmic reticulum]
   Genes: ELOVL1

100. RE3224R (No3)
   0.00010288 prot_Q9H5J4 [extracellular] + pmet_RE3224R [endoplasmic reticulum] -> CO2 [endoplasmic reticulum] + CoA [endoplasmic reticulum] + 3-oxo-11-cis-eicosenoyl-CoA [endoplasmic reticulum]
   Genes: ELOVL6

101. RE3224R (No4)
   0.00010288 prot_Q9NXB9 [extracellular] + pmet_RE3224R [endoplasmic reticulum] -> CO2 [endoplasmic reticulum] + CoA [endoplasmic reticulum] + 3-oxo-11-cis-eicosenoyl-CoA [endoplasmic reticulum]
   Genes: ELOVL2

102. RE3244R (reversible) (No1)
   NADP+ [endoplasmic reticulum] + oleoyl-CoA [endoplasmic reticulum] + 0.0037037 prot_Q9BW60 [extracellular] -> H+ [endoplasmic reticulum] + NADPH [endoplasmic reticulum] + Trans,Cis-2,9-Octadecadienoyl Coenzyme A [endoplasmic reticulum]
   Genes: ELOVL1

103. RE3243R (reversible) (No1)
   H2O [endoplasmic reticulum] + Trans,Cis-2,9-Octadecadienoyl Coenzyme A [endoplasmic reticulum] + 1.4172e-07 prot_Q9BW60 [extracellular] -> 3(S)-Hydroxy-Cis-9-Octadecenoyl Coenzyme A [endoplasmic reticulum]
   Genes: ELOVL1

104. RE3242R (reversible) (No1)
   NADP+ [endoplasmic reticulum] + 3(S)-Hydroxy-Cis-9-Octadecenoyl Coenzyme A [endoplasmic reticulum] + 1.4172e-07 prot_Q9BW60 [extracellular] -> H+ [endoplasmic reticulum] + NADPH [endoplasmic reticulum] + 3-Oxo-Cis-9-Octadecenoyl Coenzyme A [endoplasmic reticulum]
   Genes: ELOVL1

105. RE3241R (No2)
   0.00010288 prot_Q9BW60 [extracellular] + pmet_RE3241R [endoplasmic reticulum] -> CO2 [endoplasmic reticulum] + CoA [endoplasmic reticulum] + 3-Oxo-Cis-9-Octadecenoyl Coenzyme A [endoplasmic reticulum]
   Genes: ELOVL1

106. RE3241R (No3)
   0.00010288 prot_Q9H5J4 [extracellular] + pmet_RE3241R [endoplasmic reticulum] -> CO2 [endoplasmic reticulum] + CoA [endoplasmic reticulum] + 3-Oxo-Cis-9-Octadecenoyl Coenzyme A [endoplasmic reticulum]
   Genes: ELOVL6

107. RE3241R (No4)
   0.00010288 prot_Q9NXB9 [extracellular] + pmet_RE3241R [endoplasmic reticulum] -> CO2 [endoplasmic reticulum] + CoA [endoplasmic reticulum] + 3-Oxo-Cis-9-Octadecenoyl Coenzyme A [endoplasmic reticulum]
   Genes: ELOVL2

108. Desaturation of Myristic Acid to 9-Tetradecenoic Acid (No1)
   H+ [cytosol] + myristoyl-CoA [cytosol] + NADH [cytosol] + O2 [cytosol] + 0.0073409 prot_O95864 [extracellular] -> 2 H2O [cytosol] + NAD+ [cytosol] + Tetradecenoyl Coenzyme A (N-C14:1) [cytosol]
   Genes: FADS2